# Cardiolipin Biosynthesis CL(11:0/16:0/i-18:0/a-25:0) (PW186532)

Organism: Homo sapiens
Category: Metabolic

## Summary
Cardiolipin (CL) is an important component of the inner mitochondrial membrane where it constitutes about 20% of the total lipid composition. It is essential for the optimal function of numerous enzymes that are involved in mitochondrial energy metabolism (Wikipedia). Cardiolipin biosynthesis occurs mainly in the mitochondria, but there also exists an alternative synthesis route for CDP-diacylglycerol that takes place in the endoplasmic reticulum. This second route may supplement this pathway. All membrane-localized enzymes are coloured dark green in the image. First, dihydroxyacetone phosphate (or glycerone phosphate) from glycolysis is used by the cytosolic enzyme glycerol-3-phosphate dehydrogenase [NAD(+)] to synthesize sn-glycerol 3-phosphate. Second, the mitochondrial outer membrane enzyme glycerol-3-phosphate acyltransferase esterifies an acyl-group to the sn-1 position of sn-glycerol 3-phosphate to form 1-acyl-sn-glycerol 3-phosphate (lysophosphatidic acid or LPA). Third, the enzyme 1-acyl-sn-glycerol-3-phosphate acyltransferase converts LPA into phosphatidic acid (PA or 1,2-diacyl-sn-glycerol 3-phosphate) by esterifying an acyl-group to the sn-2 position of the glycerol backbone. PA is then transferred to the inner mitochondrial membrane to continue cardiolipin synthesis. Fourth, magnesium-dependent phosphatidate cytidylyltransferase catalyzes the conversion of PA into CDP-diacylglycerol. Fifth, CDP-diacylglycerol--glycerol-3-phosphate 3-phosphatidyltransferase synthesizes phosphatidylglycerophosphate (PGP). Sixth, phosphatidylglycerophosphatase and protein-tyrosine phosphatase dephosphorylates PGP to form phosphatidylglycerol (PG). Last, cardiolipin synthase catalyzes the synthesis of cardiolipin by transferring a phosphatidyl group from a second CDP-diacylglycerol to PG. It requires a divalent metal cation cofactor.

## Proteins
Glycerol-3-phosphate dehydrogenase [NAD(+)], cytoplasmic (GPD1, P21695); 1-Acyl-sn-glycerol-3-phosphate acyltransferase epsilon (AGPAT5, Q9NUQ2); Phosphatidate cytidylyltransferase 2 (CDS2, O95674); CDP-diacylglycerol--glycerol-3-phosphate 3-phosphatidyltransferase, mitochondrial (PGS1, Q32NB8); Phosphatidylglycerophosphatase and protein-tyrosine phosphatase 1 (PTPMT1, Q8WUK0); Cardiolipin synthase (CRLS1, Q9UJA2); Glycerol-3-phosphate acyltransferase

## Genes in the diagram
GPAM

## Metabolites
CDP-DG(i-18:0/a-25:0); Coenzyme A; Cytidine monophosphate; Cytidine triphosphate; Dihydroxyacetone phosphate; Glycerol 3-phosphate; Hydrogen Ion; NAD; NADH; PG(16:0/16:0); Phosphate; Pyrophosphate; Undecanoyl-CoA; Water

## Reactions among these elements
1. Dihydroxyacetone phosphate + NADH => Glycerol 3-phosphate + NAD; enzyme: Glycerol-3-phosphate dehydrogenase [NAD(+)], cytoplasmic (GPD1)

## References
PMID 16678169, PMID 21173190, PMID 22409430, PMID 18238778